Oxidative Phosphorylation in an organism or community that the file does not name
Subsystem of lane122s000540_bin.1.p (franciscozorrilla/soil_auxo), a genome-scale metabolic model of an organism or community that the file does not name. It holds 34 reactions and 53 genes.
The model file names no subsystems; reactions are grouped by the subsystem or pathway that their identifiers have in BiGG, VMH, KEGG or MetaCyc, so a group may be only a fragment of its pathway.

1. ATP synthase (four protons for one ATP) (periplasm), EC 3.6.3.14
   ADP [cytosol] + 4 H+ [periplasm] + Phosphate [cytosol] <=> ATP [cytosol] + H2O [cytosol] + 3 H+ [cytosol]
   Genes: (NODE_38_length_64511_cov_15_314027_26 and NODE_38_length_64511_cov_15_314027_27 and NODE_38_length_64511_cov_15_314027_28 and NODE_38_length_64511_cov_15_314027_29 and NODE_38_length_64511_cov_15_314027_31 and NODE_38_length_64511_cov_15_314027_33) or (NODE_38_length_64511_cov_15_314027_26 and NODE_38_length_64511_cov_15_314027_27 and NODE_38_length_64511_cov_15_314027_28 and NODE_38_length_64511_cov_15_314027_29 and NODE_38_length_64511_cov_15_314027_30 and NODE_38_length_64511_cov_15_314027_31 and NODE_38_length_64511_cov_15_314027_33)

2. Cytochrome oxidase bo3 (ubiquinol-8: 4 protons) (periplasm)
   4 H+ [cytosol] + 0.5 O2 [cytosol] + Ubiquinol-8 [cytosol] => H2O [cytosol] + 4 H+ [periplasm] + Ubiquinone-8 [cytosol]
   Genes: (NODE_1_length_358240_cov_15_196570_201 and NODE_1_length_358240_cov_15_196570_203 and NODE_1_length_358240_cov_15_196570_204) or (NODE_1_length_358240_cov_15_196570_201 and NODE_1_length_358240_cov_15_196570_203 and NODE_1_length_358240_cov_15_196570_204 and NODE_1_length_358240_cov_15_196570_206)

3. Formate dehydrogenase (quinone-8) (periplasm)
   Formate [periplasm] + 2 H+ [cytosol] + Ubiquinone-8 [cytosol] => CO2 [periplasm] + H+ [periplasm] + Ubiquinol-8 [cytosol]
   Genes: (NODE_1_length_358240_cov_15_196570_139 and NODE_2_length_257343_cov_15_706751_32) or (NODE_2_length_257343_cov_15_706751_31 and NODE_2_length_257343_cov_15_706751_32)

4. Formate dehydrogenase (quinone-8) (periplasm), EC 1.2.2.1
   Formate [periplasm] + 2 H+ [cytosol] + Ubiquinone-8 [cytosol] => CO2 [cytosol] + H+ [periplasm] + Ubiquinol-8 [cytosol]
   Genes: NODE_2_length_257343_cov_15_706751_31 and NODE_2_length_257343_cov_15_706751_32

5. Glycerol-3-phosphate dehydrogenase (ubiquinone-8)
   Glycerol 3-phosphate + Ubiquinone-8 => Dihydroxyacetone phosphate + Ubiquinol-8  (cytosol)
   Genes: NODE_29_length_85994_cov_15_718950_56

6. Glucose dehydrogenase (ubiquinone-8 as acceptor) (periplasm)
   D-Glucose [periplasm] + H2O [periplasm] + Ubiquinone-8 [cytosol] => D-Gluconate [periplasm] + H+ [periplasm] + Ubiquinol-8 [cytosol]
   Genes: NODE_18_length_103503_cov_15_267312_80

7. Hydrogenase (ubiquinone-8: 2 protons) (periplasm)
   Hydrogen [cytosol] + 2 H+ [cytosol] + Ubiquinone-8 [cytosol] => 2 H+ [periplasm] + Ubiquinol-8 [cytosol]
   Genes: NODE_38_length_64511_cov_15_314027_16 or NODE_59_length_42857_cov_15_724310_21

8. Hydrogenase (Demethylmenaquinone-8: 2 protons) (periplasm), EC 1.18.99.1
   2-Demethylmenaquinone 8 [cytosol] + Hydrogen [cytosol] + 2 H+ [cytosol] => 2-Demethylmenaquinol 8 [cytosol] + 2 H+ [periplasm]
   Genes: NODE_38_length_64511_cov_15_314027_16

9. D-lactate dehydrogenase
   D-Lactate + Ubiquinone-8 => Pyruvate + Ubiquinol-8  (cytosol)
   Genes: NODE_339_length_674_cov_8_077052_2

10. Pyruvate oxidase
   H2O + Pyruvate + Ubiquinone-8 => Acetate + CO2 + Ubiquinol-8  (cytosol)
   Genes: NODE_13_length_138185_cov_16_919143_59

11. L-Lactate dehydrogenase (ubiquinone), EC 1.1.2.3
   L-Lactate + Ubiquinone-8 => Pyruvate + Ubiquinol-8  (cytosol)
   Genes: NODE_11_length_146204_cov_15_020345_25 and NODE_79_length_29492_cov_14_879619_20 and NODE_79_length_29492_cov_14_879619_21

12. NADH dehydrogenase (ubiquinone-8 )
   H+ + Nicotinamide adenine dinucleotide - reduced + Ubiquinone-8 => Nicotinamide adenine dinucleotide + Ubiquinol-8  (cytosol)
   Genes: NODE_6_length_182343_cov_16_619101_91

13. NADH dehydrogenase (demethylmenaquinone-8 & 0 protons)
   2-Demethylmenaquinone 8 + H+ + Nicotinamide adenine dinucleotide - reduced => 2-Demethylmenaquinol 8 + Nicotinamide adenine dinucleotide  (cytosol)
   Genes: NODE_6_length_182343_cov_16_619101_91

14. NADPH Quinone Reductase (Ubiquinone-8)
   H+ + Nicotinamide adenine dinucleotide phosphate - reduced + Ubiquinone-8 => Nicotinamide adenine dinucleotide phosphate + Ubiquinol-8  (cytosol)
   Genes: NODE_50_length_51350_cov_16_865660_4

15. NADPH Quinone Reductase (2-Demethylmenaquinone-8)
   2-Demethylmenaquinone 8 + H+ + Nicotinamide adenine dinucleotide phosphate - reduced => 2-Demethylmenaquinol 8 + Nicotinamide adenine dinucleotide phosphate  (cytosol)
   Genes: NODE_50_length_51350_cov_16_865660_4

16. NAD transhydrogenase, EC 1.6.1.1, 1.6.1.2, 1.6.1.3
   Nicotinamide adenine dinucleotide + Nicotinamide adenine dinucleotide phosphate - reduced => Nicotinamide adenine dinucleotide - reduced + Nicotinamide adenine dinucleotide phosphate  (cytosol)
   Genes: NODE_1_length_358240_cov_15_196570_329 and NODE_1_length_358240_cov_15_196570_331

17. Nitrate reductase (Ubiquinol-8) (periplasm)
   2 H+ [cytosol] + Nitrate [cytosol] + Ubiquinol-8 [cytosol] => H2O [cytosol] + 2 H+ [periplasm] + Nitrite [cytosol] + Ubiquinone-8 [cytosol]
   Genes: NODE_60_length_41707_cov_15_473865_16 and NODE_60_length_41707_cov_15_473865_17 and NODE_60_length_41707_cov_15_473865_18 and NODE_60_length_41707_cov_15_473865_19

18. Nitrite Reductase (NADH), EC 1.7.1.15, 1.7.1.4
   5 H+ + 3 Nicotinamide adenine dinucleotide - reduced + Nitrite => 2 H2O + 3 Nicotinamide adenine dinucleotide + Ammonium  (cytosol)
   Genes: (NODE_108_length_18089_cov_18_188374_8 and NODE_8_length_166013_cov_15_751693_76) or (NODE_8_length_166013_cov_15_751693_74 and NODE_8_length_166013_cov_15_751693_75)

19. Polyphosphate kinase
   ATP + Phosphate => ADP + Diphosphate  (cytosol)
   Genes: NODE_10_length_151200_cov_15_114807_102

20. Polyphosphate kinase
   ATP + Diphosphate => ADP + Inorganic triphosphate  (cytosol)
   Genes: NODE_10_length_151200_cov_15_114807_102

21. Succinate dehydrogenase (irreversible)
   Ubiquinone-8 + Succinate => Fumarate + Ubiquinol-8  (cytosol)
   Genes: NODE_64_length_38717_cov_16_009964_29 and NODE_64_length_38717_cov_16_009964_30 and NODE_64_length_38717_cov_16_009964_31

22. NAD(P) transhydrogenase (periplasm), EC 1.6.1.1
   2 H+ [periplasm] + Nicotinamide adenine dinucleotide - reduced [cytosol] + Nicotinamide adenine dinucleotide phosphate [cytosol] => 2 H+ [cytosol] + Nicotinamide adenine dinucleotide [cytosol] + Nicotinamide adenine dinucleotide phosphate - reduced [cytosol]
   Genes: NODE_1_length_358240_cov_15_196570_329 and NODE_1_length_358240_cov_15_196570_331

23. Thioredoxin reductase (NADPH), EC 1.6.4.5, 1.8.1.9
   H+ + Nicotinamide adenine dinucleotide phosphate - reduced + Oxidized thioredoxin => Nicotinamide adenine dinucleotide phosphate + Reduced thioredoxin  (cytosol)
   Genes: NODE_11_length_146204_cov_15_020345_123 or NODE_20_length_99052_cov_15_453882_14 or NODE_22_length_97216_cov_16_120693_2 or NODE_2_length_257343_cov_15_706751_56 or NODE_54_length_45008_cov_16_946763_22 or NODE_89_length_23859_cov_15_674964_1 or NODE_9_length_152568_cov_14_830200_79 or (NODE_11_length_146204_cov_15_020345_123 and NODE_28_length_86348_cov_15_345446_40) or (NODE_11_length_146204_cov_15_020345_123 and NODE_2_length_257343_cov_15_706751_200)

24. Crotonobetainyl-CoA: carnitine CoA transferase, EC 2.8.3.21
   L-Carnitine + Crotonobetainyl-CoA <=> L-Carnitinyl-CoA + Crotonobetaine  (cytosol)
   Genes: NODE_2_length_257343_cov_15_706751_204

25. Carnityl-CoA dehydratse, EC 4.2.1.149
   L-Carnitinyl-CoA <=> Crotonobetainyl-CoA + H2O  (cytosol)
   Genes: NODE_19_length_103420_cov_16_730016_33 or NODE_62_length_39349_cov_16_939422_33

26. Cytochrome oxidase bd (menaquinol-8: 2 protons) (periplasm)
   2 H+ [cytosol] + Menaquinol 8 [cytosol] + 0.5 O2 [cytosol] => H2O [cytosol] + 2 H+ [periplasm] + Menaquinone 8 [cytosol]
   Genes: NODE_45_length_53587_cov_18_468342_5

27. Formate Dehydrogenase (menaquinone-8) (periplasm)
   Formate [periplasm] + 2 H+ [cytosol] + Menaquinone 8 [cytosol] => CO2 [periplasm] + H+ [periplasm] + Menaquinol 8 [cytosol]
   Genes: (NODE_1_length_358240_cov_15_196570_139 and NODE_2_length_257343_cov_15_706751_32) or (NODE_2_length_257343_cov_15_706751_31 and NODE_2_length_257343_cov_15_706751_32)

28. Nitrate reductase (Menaquinol-8) (periplasm)
   2 H+ [cytosol] + Menaquinol 8 [cytosol] + Nitrate [cytosol] => H2O [cytosol] + 2 H+ [periplasm] + Menaquinone 8 [cytosol] + Nitrite [cytosol]
   Genes: NODE_60_length_41707_cov_15_473865_16 and NODE_60_length_41707_cov_15_473865_17 and NODE_60_length_41707_cov_15_473865_18 and NODE_60_length_41707_cov_15_473865_19

29. Formate Dehydrogenase (menaquinone-8) (periplasm), EC 1.2.2.1
   Formate [periplasm] + 2 H+ [cytosol] + Menaquinone 8 [cytosol] => CO2 [cytosol] + H+ [periplasm] + Menaquinol 8 [cytosol]
   Genes: NODE_2_length_257343_cov_15_706751_31 and NODE_2_length_257343_cov_15_706751_32

30. Quinol monooxygenase (menaquinol 8)
   Menaquinol 8 + 2 O2 => 2 H+ + Menaquinone 8 + 2 Superoxide anion  (cytosol)

31. Hydrogenase (menaquinone8: 2 protons) (periplasm)
   Hydrogen [cytosol] + 2 H+ [cytosol] + Menaquinone 8 [cytosol] => 2 H+ [periplasm] + Menaquinol 8 [cytosol]
   Genes: NODE_38_length_64511_cov_15_314027_16

32. L-Lactate dehydrogenase (menaquinone), EC 1.1.2.3
   L-Lactate + Menaquinone 8 => Menaquinol 8 + Pyruvate  (cytosol)
   Genes: NODE_11_length_146204_cov_15_020345_25 and NODE_79_length_29492_cov_14_879619_20 and NODE_79_length_29492_cov_14_879619_21

33. NADH dehydrogenase (menaquinone-8 & 0 protons)
   H+ + Menaquinone 8 + Nicotinamide adenine dinucleotide - reduced => Menaquinol 8 + Nicotinamide adenine dinucleotide  (cytosol)
   Genes: NODE_4_length_217381_cov_16_781408_134 or NODE_6_length_182343_cov_16_619101_91

34. NADPH Quinone Reductase (Menaquinone-8)
   H+ + Menaquinone 8 + Nicotinamide adenine dinucleotide phosphate - reduced => Menaquinol 8 + Nicotinamide adenine dinucleotide phosphate  (cytosol)
   Genes: NODE_4_length_217381_cov_16_781408_134 or NODE_50_length_51350_cov_16_865660_4

Genes: NODE_38_length_64511_cov_15_314027_26, NODE_38_length_64511_cov_15_314027_27, NODE_38_length_64511_cov_15_314027_28, NODE_38_length_64511_cov_15_314027_29, NODE_38_length_64511_cov_15_314027_31, NODE_38_length_64511_cov_15_314027_33, NODE_38_length_64511_cov_15_314027_30, NODE_2_length_257343_cov_15_706751_204, NODE_19_length_103420_cov_16_730016_33, NODE_62_length_39349_cov_16_939422_33, NODE_45_length_53587_cov_18_468342_5, NODE_1_length_358240_cov_15_196570_201, NODE_1_length_358240_cov_15_196570_203, NODE_1_length_358240_cov_15_196570_204, NODE_1_length_358240_cov_15_196570_206, NODE_1_length_358240_cov_15_196570_139, NODE_2_length_257343_cov_15_706751_32, NODE_2_length_257343_cov_15_706751_31, NODE_29_length_85994_cov_15_718950_56, NODE_18_length_103503_cov_15_267312_80, NODE_38_length_64511_cov_15_314027_16, NODE_59_length_42857_cov_15_724310_21, NODE_339_length_674_cov_8_077052_2, NODE_11_length_146204_cov_15_020345_25, NODE_79_length_29492_cov_14_879619_20, NODE_79_length_29492_cov_14_879619_21, NODE_4_length_217381_cov_16_781408_134, NODE_6_length_182343_cov_16_619101_91, NODE_50_length_51350_cov_16_865660_4, NODE_1_length_358240_cov_15_196570_329, NODE_1_length_358240_cov_15_196570_331, NODE_60_length_41707_cov_15_473865_16, NODE_60_length_41707_cov_15_473865_17, NODE_60_length_41707_cov_15_473865_18, NODE_60_length_41707_cov_15_473865_19, NODE_108_length_18089_cov_18_188374_8, NODE_8_length_166013_cov_15_751693_76, NODE_8_length_166013_cov_15_751693_74, NODE_8_length_166013_cov_15_751693_75, NODE_13_length_138185_cov_16_919143_59, NODE_10_length_151200_cov_15_114807_102, NODE_64_length_38717_cov_16_009964_29, NODE_64_length_38717_cov_16_009964_30, NODE_64_length_38717_cov_16_009964_31, NODE_11_length_146204_cov_15_020345_123, NODE_20_length_99052_cov_15_453882_14, NODE_22_length_97216_cov_16_120693_2, NODE_2_length_257343_cov_15_706751_56, NODE_54_length_45008_cov_16_946763_22, NODE_89_length_23859_cov_15_674964_1, NODE_9_length_152568_cov_14_830200_79, NODE_28_length_86348_cov_15_345446_40, NODE_2_length_257343_cov_15_706751_200